One subsystem of GCA_000010425.1 (dienerlab/2026_strain_course), a genome-scale metabolic model of an organism or community that the file does not name: 7 reactions and 1 gene.

reaction | equation | compartment | EC | gene rule | PMID
fumarate reductase | Fumarate + Menaquinol 8 → Succinate + Menaquinone 8 | cytosol | 1.3.5.1 | AP009256_1_613 | -
fumarate reductase complex (i.e. FRD, involved in anaerobic respiration, repressed in aerobic respiration) | Succinate + Ubiquinone-8 → Fumarate + Ubiquinol-8 | cytosol | 1.3.5.1 | AP009256_1_613 | -
fumarate reductase | Fumarate + 2-Demethylmenaquinol 8 → Succinate + 2-Demethylmenaquinone 8 | cytosol | 1.3.5.1 | AP009256_1_613 | -
Succinic dehydrogenase | Succinate + Ubiquinone-6 → Fumarate + Ubiquinol-6 | cytosol | 1.3.5.1 | AP009256_1_613 | -
fumarate reductase | Fumarate + Menaquinol6 → Succinate + Menaquinone6 | cytosol | 1.3.5.1 | AP009256_1_613 | -
succinate dehydrogenase (menaquinol 7:0 proton) | Fumarate [cytosol] + mql7 [extracellular space] ⇌ Succinate [cytosol] + Menaquinone 7 [extracellular space] | several | 1.3.5.1 | AP009256_1_613 | -
succinate dehydrogenase (methylmenaquinol 7: 0proton) | Fumarate [cytosol] + methymenaquinol 7 [extracellular space] → Succinate [cytosol] + methylmenaquinone 7 [extracellular space] | several | 1.3.5.1 | AP009256_1_613 | -

Subsystem: succinate to cytochrome c oxidase via plastocyanin